# Cardiolipin Biosynthesis CL(a-13:0/i-16:0/i-16:0/i-20:0) (SMP0046738, PW047644)

Organism: Homo sapiens
Category: Disease

## Description
Cardiolipin (CL) is an important component of the inner mitochondrial membrane where it constitutes about 20% of the total lipid composition. It is essential for the optimal function of numerous enzymes that are involved in mitochondrial energy metabolism. (Wikipedia) Cardiolipin biosynthesis occurs mainly in the mitochondria, but there also exists an alternative synthesis route for CDP-diacylglycerol that takes place in the endoplasmic reticulum. This second route may supplement this pathway. All membrane-localized enzymes are coloured dark green in the image. First, dihydroxyacetone phosphate (or glycerone phosphate) from glycolysis is used by the cytosolic enzyme glycerol-3-phosphate dehydrogenase [NAD(+)] to synthesize sn-glycerol 3-phosphate. Second, the mitochondrial outer membrane enzyme glycerol-3-phosphate acyltransferase esterifies an acyl-group to the sn-1 position of sn-glycerol 3-phosphate to form 1-acyl-sn-glycerol 3-phosphate (lysophosphatidic acid or LPA). Third, the enzyme 1-acyl-sn-glycerol-3-phosphate acyltransferase converts LPA into phosphatidic acid (PA or 1,2-diacyl-sn-glycerol 3-phosphate) by esterifying an acyl-group to the sn-2 position of the glycerol backbone. PA is then transferred to the inner mitochondrial membrane to continue cardiolipin synthesis. Fourth, magnesium-dependent phosphatidate cytidylyltransferase catalyzes the conversion of PA into CDP-diacylglycerol. Fifth, CDP-diacylglycerol--glycerol-3-phosphate 3-phosphatidyltransferase synthesizes phosphatidylglycerophosphate (PGP). Sixth, phosphatidylglycerophosphatase and protein-tyrosine phosphatase dephosphorylates PGP to form phosphatidylglycerol (PG). Last, cardiolipin synthase catalyzes the synthesis of cardiolipin by transferring a phosphatidyl group from a second CDP-diacylglycerol to PG. It requires a divalent metal cation cofactor. Newly synthesized cardiolipins undergo remodeling, a process carried out by the enzyme tafazzin. A mutated tafazzin gene disrupts this post-synthetic remodeling and causes Barth syndrome (BTHS), an X-linked human disease (PMID: 16973164). BTHS patients seem to lack acyl specificity and consequently, many potential cardiolipin species can exist (PMID: 16226238).

## Proteins
Phosphatidate cytidylyltransferase 2 (CDS2, O95674); Cardiolipin synthase (CRLS1, Q9UJA2); CDP-diacylglycerol--glycerol-3-phosphate 3-phosphatidyltransferase, mitochondrial (PGS1, Q32NB8); Glycerol-3-phosphate acyltransferase 1, mitochondrial (GPAM, Q9HCL2); Glycerol-3-phosphate dehydrogenase [NAD(+)], cytoplasmic (GPD1, P21695); Phosphatidylglycerophosphatase and protein-tyrosine phosphatase 1 (PTPMT1, Q8WUK0); 1-acyl-sn-glycerol-3-phosphate acyltransferase epsilon (AGPAT5, Q9NUQ2)

## Metabolites
Anteisotridecanoyl-CoA; CDP-DG(a-13:0/i-16:0); CDP-DG(i-16:0/i-20:0); CL(a-13:0/i-16:0/i-16:0/i-20:0); Coenzyme A; Cytidine monophosphate; Cytidine triphosphate; Dihydroxyacetone phosphate; Glycerol 3-phosphate; Hydrogen Ion; Isohexadecanoyl-CoA; LPA(a-13:0/0:0); NAD; NADH; PA(a-13:0/i-16:0); PG(a-13:0/i-16:0); PGP(a-13:0/i-16:0); Phosphate; Pyrophosphate; Water

## Steps
1. NADH + Dihydroxyacetone phosphate + Hydrogen Ion => NAD + Glycerol 3-phosphate; enzyme: Glycerol-3-phosphate dehydrogenase [NAD(+)], cytoplasmic (GPD1)
2. Anteisotridecanoyl-CoA + Glycerol 3-phosphate => Coenzyme A + LPA(a-13:0/0:0); enzyme: Glycerol-3-phosphate acyltransferase 1, mitochondrial (GPAM)
3. Isohexadecanoyl-CoA + LPA(a-13:0/0:0) => Coenzyme A + PA(a-13:0/i-16:0); enzyme: 1-acyl-sn-glycerol-3-phosphate acyltransferase epsilon (AGPAT5)
4. Cytidine triphosphate + PA(a-13:0/i-16:0) => CDP-DG(a-13:0/i-16:0) + Pyrophosphate; enzyme: Phosphatidate cytidylyltransferase 2 (CDS2); EC 2.7.7.41
5. CDP-DG(a-13:0/i-16:0) + Glycerol 3-phosphate => Cytidine monophosphate + PGP(a-13:0/i-16:0); enzyme: CDP-diacylglycerol--glycerol-3-phosphate 3-phosphatidyltransferase, mitochondrial (PGS1); EC 2.7.8.5
6. Water + PGP(a-13:0/i-16:0) => Phosphate + PG(a-13:0/i-16:0); enzyme: Phosphatidylglycerophosphatase and protein-tyrosine phosphatase 1 (PTPMT1)
7. CDP-DG(i-16:0/i-20:0) + PG(a-13:0/i-16:0) => Cytidine monophosphate + CL(a-13:0/i-16:0/i-16:0/i-20:0); enzyme: Cardiolipin synthase (CRLS1)

## Linked pathways
Glycolysis via Dihydroxyacetone phosphate

## References
PMID 16678169, PMID 21173190, PMID 22409430, PMID 18238778, PMID 16460752, PMID 24549054, PMID 7772607, PMID 14702039, PMID 17974005